RA8 (SystemsBioinformatics/pub-data): partial TCA cycle (obligate autotrophs)
Organism: Pseudomonas putida KT2440
9 reactions and 15 genes.

1. succinyl-CoA synthetase;succinyl-CoA synthetase (ADP-forming);succinyl-CoA ligase;succinate-CoA ligase;Succinyl-CoA ligase (SUCCCOASYN-RXN), EC 6.2.1.5
   ATP + CoA + succinate ⇌ ADP + phosphate + succinyl-CoA  (system)
   Genes: PP_4185 or PP_4186

2. glutamate dehydrogenase 2 (NADP-dependent);glutamate dehydrogenase 1 (NADP-dependent);glutamate dehydrogenase (NADP-dependent);L-glutamate:NADP+ oxidoreductase (deaminating) (GLUTDEHYD-RXN), EC 1.4.1.4
   L-glutamate + NADP+ + H2O ⇌ 2-oxoglutarate + ammonium + NADPH + H+  (system)
   Genes: PP_0675 or PP_5075 or PP_5076

3. isocitrate dehydrogenase;NADP-dependent isocitrate dehydrogenase;NADP+-dependent isocitrate dehydrogenase (ISOCITDEH-RXN), EC 1.1.1.42
   NADP+ + D-threo-isocitrate ⇌ 2-oxoglutarate + CO2 + NADPH  (system)
   Genes: PP_4012

4. malate dehydrogenase;malate dehydrogenase (NAD);malate dehydrogenase (NAD-linked) (MALATE-DEH-RXN), EC 1.1.1.37
   (S)-malate + NAD+ ⇌ NADH + oxaloacetate + H+  (system)
   Genes: PP_0654

5. citrate synthase; (CITSYN-RXN), EC 2.3.3.16, 2.3.3.1
   acetyl-CoA + oxaloacetate + H2O → citrate + CoA + H+  (system)
   Genes: PP_4194

6. aconitase;citrate hydro-lyase (cis-aconitate-forming);aconitate hydratase;citrate dehydratase;Cytoplasmic aconitate hydratase (ACONITATEDEHYDR-RXN)
   citrate ⇌ cis-aconitate + H2O  (system)
   Genes: PP_2112 or PP_2336 or PP_2339

7. aconitate hydratase;D-threo-isocitrate hydro-lyase (cis-aconitate-forming);aconitase (ACONITATEHYDR-RXN)
   cis-aconitate + H2O ⇌ D-threo-isocitrate  (system)
   Genes: PP_2112 or PP_2336 or PP_2339

8. phosphoenolpyruvate carboxylase (PEPCARBOX-RXN), EC 4.1.1.31
   hydrogencarbonate + phosphoenolpyruvate → oxaloacetate + phosphate  (system)
   Genes: PP_1505

9. fumarase;fumarase B;fumarate hydratase;fumarase C;;fumarase A (FUMHYDR-RXN), EC 4.2.1.2
   (S)-malate ⇌ fumarate + H2O  (system)
   Genes: PP_0897 or PP_0944 or PP_1755

Genes: PP_4194, PP_4185, PP_4186, PP_0675, PP_5075, PP_5076, PP_0654, PP_4012, PP_1505, PP_2112, PP_2336, PP_2339, PP_0897, PP_0944, PP_1755